# Cardiolipin Biosynthesis CL(20:2(11Z,14Z)/16:1(9Z)/22:5(4Z,7Z,10Z,13Z,16Z)/14:0) (SMP0495486, PW520301)

Organism: Homo sapiens
Category: Metabolite Pathway / Metabolic

## Summary
Cardiolipin (CL) is an important component of the inner mitochondrial membrane where it constitutes about 20% of the total lipid composition. It is essential for the optimal function of numerous enzymes that are involved in mitochondrial energy metabolism (Wikipedia). Cardiolipin biosynthesis occurs mainly in the mitochondria, but there also exists an alternative synthesis route for CDP-diacylglycerol that takes place in the endoplasmic reticulum. This second route may supplement this pathway. All membrane-localized enzymes are coloured dark green in the image. First, dihydroxyacetone phosphate (or glycerone phosphate) from glycolysis is used by the cytosolic enzyme glycerol-3-phosphate dehydrogenase [NAD(+)] to synthesize sn-glycerol 3-phosphate. Second, the mitochondrial outer membrane enzyme glycerol-3-phosphate acyltransferase esterifies an acyl-group to the sn-1 position of sn-glycerol 3-phosphate to form 1-acyl-sn-glycerol 3-phosphate (lysophosphatidic acid or LPA). Third, the enzyme 1-acyl-sn-glycerol-3-phosphate acyltransferase converts LPA into phosphatidic acid (PA or 1,2-diacyl-sn-glycerol 3-phosphate) by esterifying an acyl-group to the sn-2 position of the glycerol backbone. PA is then transferred to the inner mitochondrial membrane to continue cardiolipin synthesis. Fourth, magnesium-dependent phosphatidate cytidylyltransferase catalyzes the conversion of PA into CDP-diacylglycerol. Fifth, CDP-diacylglycerol--glycerol-3-phosphate 3-phosphatidyltransferase synthesizes phosphatidylglycerophosphate (PGP). Sixth, phosphatidylglycerophosphatase and protein-tyrosine phosphatase dephosphorylates PGP to form phosphatidylglycerol (PG). Last, cardiolipin synthase catalyzes the synthesis of cardiolipin by transferring a phosphatidyl group from a second CDP-diacylglycerol to PG. It requires a divalent metal cation cofactor.

## Reactions among these elements
1. Dihydroxyacetone phosphate + NADH => Glycerol 3-phosphate + NAD; enzyme: Glycerol-3-phosphate dehydrogenase [NAD(+)], cytoplasmic (GPD1)
2. Eicosadienoyl-CoA + Glycerol 3-phosphate => Coenzyme A + LysoPA(20:2(11Z,14Z)/0:0); enzyme: Glycerol-3-phosphate acyltransferase (GPAM)

## Proteins
Glycerol-3-phosphate dehydrogenase [NAD(+)], cytoplasmic (GPD1, P21695); 1-Acyl-sn-glycerol-3-phosphate acyltransferase epsilon (AGPAT5, Q9NUQ2); Phosphatidate cytidylyltransferase 2 (CDS2, O95674); CDP-diacylglycerol--glycerol-3-phosphate 3-phosphatidyltransferase, mitochondrial (PGS1, Q32NB8); Phosphatidylglycerophosphatase and protein-tyrosine phosphatase 1 (PTPMT1, Q8WUK0); Cardiolipin synthase (CRLS1, Q9UJA2); Glycerol-3-phosphate acyltransferase

## Genes in the diagram
GPAM

## Metabolites
Coenzyme A; Cytidine monophosphate; Cytidine triphosphate; Dihydroxyacetone phosphate; Eicosadienoyl-CoA; Glycerol 3-phosphate; Hydrogen Ion; LysoPA(20:2(11Z,14Z)/0:0); NAD; NADH; PA(20:2(11Z,14Z)/16:1(9Z)); Palmitoleyl-CoA; PG(16:0/16:0); Phosphate; Pyrophosphate; Water

## References
PMID 16678169, PMID 21173190, PMID 22409430, PMID 16460752, PMID 24549054, PMID 7772607, PMID 14702039, PMID 17974005